One subsystem of AGORA2 Klebsiella pneumoniae subsp pneumoniae ST258 K28BO, a genome-scale metabolic model of Klebsiella pneumoniae subsp pneumoniae ST258 K28BO, version 2.01: 8 reactions and 18 genes.
Reactions are grouped by the subsystem they have in other AGORA2 strains.

reaction | equation | compartment | EC | gene rule | PMID
L-ascorbate 6-phosphate lactonase | L-ascorbate-6-phosphate + H2O => 3-keto-L-gulonate-6-phosphate + H+ | cytoplasm | 3.1.1.- | BN427_RS13355 | -
2,5-diketo-D-gluconate reductase (NADPH) | 2,5-diketo-D-gluconate + H+ + NADPH <=> 5-Dehydro-D-gluconate + NADP+ | cytoplasm | - | WP_002908285.1 or WP_002908287.1 | -
galactarate dehydratase | D-Galactarate => 5-Dehydro-4-deoxy-D-glucarate + H2O | cytoplasm | 4.2.1.42 | BN427_RS00780 or WP_002883303.1 or BN427_RS04730 or BN427_RS10705 or BN427_RS04705 or WP_004152487.1 or BN427_RS04745 | -
5-dehydro-4-deoxyglucarate aldolase | 5-Dehydro-4-deoxy-D-glucarate => 2-Hydroxy-3-oxopropanoate + Pyruvate | cytoplasm | 4.1.2.20 | BN427_RS00795 | -
2-dehydro-3-deoxyglucarate aldolase (EC 4.1.2.20) | 2-Hydroxy-3-oxopropanoate + Pyruvate <=> 2-Dehydro-3-deoxy-D-glucarate | cytoplasm | 4.1.2.20 | BN427_RS00795 | -
glucarate dehydratase | D-glucarate(2-) => 5-Dehydro-4-deoxy-D-glucarate + H2O | cytoplasm | 4.2.1.40 | BN427_RS22635 or WP_002915224.1 or WP_002915223.1 or WP_002886970.1 or WP_002892496.1 | -
D-glucarate hydro-lyase | D-glucarate(2-) => 2-Dehydro-3-deoxy-D-glucarate + H2O | cytoplasm | 4.2.1.40 | BN427_RS22635 or WP_002915224.1 or WP_002915223.1 or WP_002892496.1 or WP_002886970.1 | -
L-Gulono-1,4-lactone lactonohydrolase | L-gulono-1,4-lactone + H2O <=> L-gulonate + H+ | cytoplasm | - | WP_002910438.1 or WP_002889433.1 | -

Subsystem: Ascorbate and aldarate metabolism